1343.0 (lanl/friendlyNets): Alanine, aspartate and glutamate metabolism
Organism: Streptococcus vestibularis
14 reactions and 17 genes.
The model file names no subsystems; reactions are grouped by the subsystem or pathway that their identifiers have in BiGG, VMH, KEGG or MetaCyc, so a group may be only a fragment of its pathway.

reaction | equation | compartment | EC | gene rule | PMID
Carbon-dioxide:ammonia ligase (ADP-forming,carbamate-phosphorylating) | H2O + 2 ATP + CO2 + NH3 => Carbamoylphosphate + 2 ADP + Phosphate + 3 H+ | cytosol | 6.3.4.16, 6.3.4.16- | VED86615.1 | -
L-aspartate:L-glutamine amido-ligase (AMP-forming) | L-Glutamine + H2O + ATP + L-Aspartate => L-Asparagine + PPi + AMP + L-Glutamate + 2 H+ | cytosol | 6.3.5.4 | VED88723.1 | -
L-Alanine:2-oxoglutarate aminotransferase | 2-Oxoglutarate + L-Alanine <=> Pyruvate + L-Glutamate | cytosol | 2.6.1.2 | VED89252.1 | -
L-glutamine:D-fructose-6-phosphate isomerase (deaminating) | L-Glutamine + D-fructose-6-phosphate <=> L-Glutamate + D-Glucosamine phosphate | cytosol | 2.6.1.16 | VED87786.1 | -
L-Glutamate:ammonia ligase (ADP-forming) | ATP + NH3 + L-Glutamate => ADP + Phosphate + L-Glutamine + H+ | cytosol | 6.3.1.2 | VED89496.1 | -
L-Glutamine amidohydrolase | H2O + L-Glutamine => NH3 + L-Glutamate | cytosol | 3.5.1.2, 3.5.1.38, 6.3.5.4 | VED87210.1 or VED87208.1 | -
L-Glutamate:NADP+ oxidoreductase (deaminating) | H2O + NADP + L-Glutamate <=> NADPH + NH3 + 2-Oxoglutarate + H+ | cytosol | 1.4.1.3, 1.4.1.4 | VED88274.1 or VED86541.1 or VED87112.1 or VED87024.1 | -
L-Aspartate:2-oxoglutarate aminotransferase | 2-Oxoglutarate + L-Aspartate <=> L-Glutamate + Oxaloacetate | cytosol | 2.6.1.1 | VED88925.1 or VED87728.1 | -
L-Glutamate:NADP+ oxidoreductase (transaminating) | NADP + 2 L-Glutamate <=> NADPH + 2-Oxoglutarate + L-Glutamine + H+ | cytosol | 1.4.1.13 | VED88274.1 or VED86541.1 or VED87112.1 | -
L-Asparagine amidohydrolase | H2O + L-Asparagine => NH3 + L-Aspartate | cytosol | 3.5.1.1, 3.5.1.38 | VED89380.1 | -
L-Aspartate:ammonia ligase (AMP-forming) | ATP + NH3 + L-Aspartate => PPi + AMP + 2 H+ + L-Asparagine | cytosol | 6.3.1.1, 6.3.5.4 | VED86906.1 | -
L-Citrulline:L-aspartate ligase (AMP-forming) | Citrulline + ATP + L-Aspartate => PPi + AMP + 2 H+ + L-Argininosuccinate | cytosol | 6.3.4.5 | VED89561.1 | -
2-(Nomega-L-arginino)succinate arginine-lyase (fumarate-forming) | L-Argininosuccinate <=> L-Arginine + Fumarate | cytosol | 4.3.2.1 | VED89559.1 | -
L-Aspartate ammonia-lyase | NH3 + Fumarate => L-Aspartate | cytosol | 3.5.1.38, 4.3.1.1 | - | -

Genes: VED88723.1, VED89252.1, VED89559.1, VED86906.1, VED87786.1, VED89496.1, VED86615.1, VED87210.1, VED87208.1, VED88274.1, VED86541.1, VED87112.1, VED87024.1, VED88925.1, VED87728.1, VED89561.1, VED89380.1